One subsystem of AGORA2 Escherichia coli DEC11B, a genome-scale metabolic model of Escherichia coli DEC11B, version 2.01: 6 reactions and 12 genes.

reaction | equation | compartment | EC | gene rule | PMID
GTP:alpha-D-glucose-1-phosphate guanylyltransferase | D-Glucose 1-phosphate + GTP + proton → GDP-glucose + Diphosphate | cytosol | - | WP_000011600.1 or BD59_RS19960 | -
CDP-3,6-dideoxy-D-glucose 2-epimerase | CDP-3,6-dideoxy-D-glucose ⇌ CDP-3,6-dideoxy-D-mannose | cytosol | - | WP_000866672.1 or BD59_RS04015 | -
ADP:glucose-1-phosphate adenylyltransferase | ADP + D-Glucose 1-phosphate + proton ⇌ ADP alpha-D-glucoside(2-) + hydrogenphosphate | cytosol | - | WP_001090383.1 | -
Glucose-1-Phosphate Thymidylyltransferase | dTTP + D-Glucose 1-phosphate + proton → dTDP-glucose(2-) + Diphosphate | cytosol | 2.7.7.24 | WP_000676058.1 or BD59_RS22940 or BD59_RS04000 | -
DTDPglucose 4, 6-Dehydratase | dTDP-glucose(2-) → dTDP-4-dehydro-6-deoxy-alpha-D-glucose(2-) + Water | cytosol | 4.2.1.46 | BD59_RS04005 or WP_001226588.1 | -
ATP:D-ribose-5-phosphate 1-phosphotransferase | ATP + alpha-D-Ribose 5-phosphate ⇌ ADP + proton + D-Ribose 1,5-bisphosphate | cytosol | - | WP_000068079.1 or BD59_RS17685 | -

Subsystem: Nucleotide sugar metabolism